Pathway: Metabolic pathways - Fusarium musae (part 1 of 11)
KEGG pathway fmu01100
Organism: Fusarium musae (Eukaryotes > Fungi > Ascomycetes > Sordariomycetes)
Derived from the reference map by orthology, which does not show that the pathway is active here.
Class: Pathway map

Fatty acid biosynthesis, elongation (module M00083, complete in this genome):
1) Acetyl-[acyl-carrier protein] + Malonyl-[acyl-carrier protein] <=> Acetoacetyl-[acp]. Acetyl-[acyl-carrier protein] + Malonyl-[acyl-carrier protein] <=> Acetoacetyl-[acp] + CO2 + Acyl-carrier protein (R04355, EC 2.3.1.179, 2.3.1.86). Catalysed by fatty acid synthase subunit alpha, fungi type: J7337_004244; 3-oxoacyl-[acyl-carrier-protein] synthase II: J7337_002411.
2) Acetoacetyl-[acp] <=> (3R)-3-Hydroxybutanoyl-[acyl-carrier protein]. (3R)-3-Hydroxybutanoyl-[acyl-carrier protein] + NADP+ <=> Acetoacetyl-[acp] + NADPH + H+ (R04533, EC 1.1.1.100, 2.3.1.86, 1.1.1.-). Catalysed by 3-oxoacyl-[acyl-carrier protein] reductase: J7337_003637, J7337_005968, J7337_007333, J7337_007584, J7337_011485, J7337_012358; fatty acid synthase subunit alpha, fungi type: J7337_004244; carbonyl reductase 4 / 3-oxoacyl-[acyl-carrier protein] reductase beta subunit: J7337_006698.
3) (3R)-3-Hydroxybutanoyl-[acyl-carrier protein] <=> But-2-enoyl-[acyl-carrier protein]. (3R)-3-Hydroxybutanoyl-[acyl-carrier protein] <=> But-2-enoyl-[acyl-carrier protein] + H2O (R04428, EC 2.3.1.86). Catalysed by fatty acid synthase subunit beta, fungi type: J7337_004245.
4) But-2-enoyl-[acyl-carrier protein] <=> Butyryl-[acp]. Butyryl-[acp] + NADP+ <=> But-2-enoyl-[acyl-carrier protein] + NADPH + H+ (R04430, EC 2.3.1.86, 1.3.1.-). Catalysed by fatty acid synthase subunit beta, fungi type: J7337_004245; mitochondrial enoyl-[acyl-carrier protein] reductase / trans-2-enoyl-CoA reductase: J7337_000096, J7337_008537.
5) Butyryl-[acp] + Malonyl-[acyl-carrier protein] <=> 3-Oxohexanoyl-[acp]. Butyryl-[acp] + Malonyl-[acyl-carrier protein] <=> 3-Oxohexanoyl-[acp] + CO2 + Acyl-carrier protein (R04952, EC 2.3.1.179, 2.3.1.86). Catalysed by fatty acid synthase subunit alpha, fungi type: J7337_004244; 3-oxoacyl-[acyl-carrier-protein] synthase II: J7337_002411.
6) 3-Oxohexanoyl-[acp] <=> (3R)-3-Hydroxyhexanoyl-[acyl-carrier protein]. (3R)-3-Hydroxyhexanoyl-[acyl-carrier protein] + NADP+ <=> 3-Oxohexanoyl-[acp] + NADPH + H+ (R04953, EC 1.1.1.100, 2.3.1.86, 1.1.1.-). Catalysed by 3-oxoacyl-[acyl-carrier protein] reductase: J7337_003637, J7337_005968, J7337_007333, J7337_007584, J7337_011485, J7337_012358; fatty acid synthase subunit alpha, fungi type: J7337_004244; carbonyl reductase 4 / 3-oxoacyl-[acyl-carrier protein] reductase beta subunit: J7337_006698.
7) (3R)-3-Hydroxyhexanoyl-[acyl-carrier protein] <=> trans-Hex-2-enoyl-[acp]. (3R)-3-Hydroxyhexanoyl-[acyl-carrier protein] <=> trans-Hex-2-enoyl-[acp] + H2O (R04954, EC 2.3.1.86). Catalysed by fatty acid synthase subunit beta, fungi type: J7337_004245.
8) trans-Hex-2-enoyl-[acp] <=> Hexanoyl-[acp]. Hexanoyl-[acp] + NADP+ <=> trans-Hex-2-enoyl-[acp] + NADPH + H+ (R04956, EC 2.3.1.86, 1.3.1.-). Catalysed by fatty acid synthase subunit beta, fungi type: J7337_004245; mitochondrial enoyl-[acyl-carrier protein] reductase / trans-2-enoyl-CoA reductase: J7337_000096, J7337_008537.
9) Hexanoyl-[acp] + Malonyl-[acyl-carrier protein] <=> 3-Oxooctanoyl-[acp]. Hexanoyl-[acp] + Malonyl-[acyl-carrier protein] <=> 3-Oxooctanoyl-[acp] + CO2 + Acyl-carrier protein (R04957, EC 2.3.1.179, 2.3.1.86). Catalysed by fatty acid synthase subunit alpha, fungi type: J7337_004244; 3-oxoacyl-[acyl-carrier-protein] synthase II: J7337_002411.
10) 3-Oxooctanoyl-[acp] <=> (3R)-3-Hydroxyoctanoyl-[acyl-carrier protein]. (3R)-3-Hydroxyoctanoyl-[acyl-carrier protein] + NADP+ <=> 3-Oxooctanoyl-[acp] + NADPH + H+ (R04536, EC 1.1.1.100, 2.3.1.86, 1.1.1.-). Catalysed by 3-oxoacyl-[acyl-carrier protein] reductase: J7337_003637, J7337_005968, J7337_007333, J7337_007584, J7337_011485, J7337_012358; fatty acid synthase subunit alpha, fungi type: J7337_004244; carbonyl reductase 4 / 3-oxoacyl-[acyl-carrier protein] reductase beta subunit: J7337_006698.
11) (3R)-3-Hydroxyoctanoyl-[acyl-carrier protein] <=> trans-Oct-2-enoyl-[acp]. (3R)-3-Hydroxyoctanoyl-[acyl-carrier protein] <=> trans-Oct-2-enoyl-[acp] + H2O (R04537, EC 2.3.1.86). Catalysed by fatty acid synthase subunit beta, fungi type: J7337_004245.
12) trans-Oct-2-enoyl-[acp] <=> Octanoyl-[acp]. Octanoyl-[acp] + NADP+ <=> trans-Oct-2-enoyl-[acp] + NADPH + H+ (R04959, EC 2.3.1.86, 1.3.1.-). Catalysed by fatty acid synthase subunit beta, fungi type: J7337_004245; mitochondrial enoyl-[acyl-carrier protein] reductase / trans-2-enoyl-CoA reductase: J7337_000096, J7337_008537.
13) Octanoyl-[acp] + Malonyl-[acyl-carrier protein] <=> 3-Oxodecanoyl-[acp]. Octanoyl-[acp] + Malonyl-[acyl-carrier protein] <=> 3-Oxodecanoyl-[acp] + CO2 + Acyl-carrier protein (R04960, EC 2.3.1.179, 2.3.1.86). Catalysed by fatty acid synthase subunit alpha, fungi type: J7337_004244; 3-oxoacyl-[acyl-carrier-protein] synthase II: J7337_002411.
14) 3-Oxodecanoyl-[acp] <=> (3R)-3-Hydroxydecanoyl-[acyl-carrier protein]. (3R)-3-Hydroxydecanoyl-[acyl-carrier protein] + NADP+ <=> 3-Oxodecanoyl-[acp] + NADPH (R04534, EC 1.1.1.100, 2.3.1.86, 1.1.1.-). Catalysed by 3-oxoacyl-[acyl-carrier protein] reductase: J7337_003637, J7337_005968, J7337_007333, J7337_007584, J7337_011485, J7337_012358; fatty acid synthase subunit alpha, fungi type: J7337_004244; carbonyl reductase 4 / 3-oxoacyl-[acyl-carrier protein] reductase beta subunit: J7337_006698.
15) (3R)-3-Hydroxydecanoyl-[acyl-carrier protein] <=> trans-Dec-2-enoyl-[acp]. (3R)-3-Hydroxydecanoyl-[acyl-carrier protein] <=> trans-Dec-2-enoyl-[acp] + H2O (R04535, EC 2.3.1.86). Catalysed by fatty acid synthase subunit beta, fungi type: J7337_004245.
16) trans-Dec-2-enoyl-[acp] <=> Decanoyl-[acp]. Decanoyl-[acp] + NADP+ <=> trans-Dec-2-enoyl-[acp] + NADPH + H+ (R04962, EC 2.3.1.86, 1.3.1.-). Catalysed by fatty acid synthase subunit beta, fungi type: J7337_004245; mitochondrial enoyl-[acyl-carrier protein] reductase / trans-2-enoyl-CoA reductase: J7337_000096, J7337_008537.
17) Decanoyl-[acp] + Malonyl-[acyl-carrier protein] <=> 3-Oxododecanoyl-[acp]. Decanoyl-[acp] + Malonyl-[acyl-carrier protein] <=> 3-Oxododecanoyl-[acp] + CO2 + Acyl-carrier protein (R04963, EC 2.3.1.179, 2.3.1.86). Catalysed by fatty acid synthase subunit alpha, fungi type: J7337_004244; 3-oxoacyl-[acyl-carrier-protein] synthase II: J7337_002411.
18) 3-Oxododecanoyl-[acp] <=> (3R)-3-Hydroxydodecanoyl-[acyl-carrier protein]. (3R)-3-Hydroxydodecanoyl-[acyl-carrier protein] + NADP+ <=> 3-Oxododecanoyl-[acp] + NADPH + H+ (R04964, EC 1.1.1.100, 2.3.1.86, 1.1.1.-). Catalysed by 3-oxoacyl-[acyl-carrier protein] reductase: J7337_003637, J7337_005968, J7337_007333, J7337_007584, J7337_011485, J7337_012358; fatty acid synthase subunit alpha, fungi type: J7337_004244; carbonyl reductase 4 / 3-oxoacyl-[acyl-carrier protein] reductase beta subunit: J7337_006698.
19) (3R)-3-Hydroxydodecanoyl-[acyl-carrier protein] <=> trans-Dodec-2-enoyl-[acp]. (3R)-3-Hydroxydodecanoyl-[acyl-carrier protein] <=> trans-Dodec-2-enoyl-[acp] + H2O (R04965, EC 2.3.1.86). Catalysed by fatty acid synthase subunit beta, fungi type: J7337_004245.
20) trans-Dodec-2-enoyl-[acp] <=> Dodecanoyl-[acyl-carrier protein]. Dodecanoyl-[acyl-carrier protein] + NADP+ <=> trans-Dodec-2-enoyl-[acp] + NADPH + H+ (R04725, EC 2.3.1.86, 1.3.1.-). Catalysed by fatty acid synthase subunit beta, fungi type: J7337_004245; mitochondrial enoyl-[acyl-carrier protein] reductase / trans-2-enoyl-CoA reductase: J7337_000096, J7337_008537.
21) Dodecanoyl-[acyl-carrier protein] + Malonyl-[acyl-carrier protein] <=> 3-Oxotetradecanoyl-[acp]. Dodecanoyl-[acyl-carrier protein] + Malonyl-[acyl-carrier protein] <=> 3-Oxotetradecanoyl-[acp] + CO2 + Acyl-carrier protein (R04726, EC 2.3.1.179, 2.3.1.86). Catalysed by fatty acid synthase subunit alpha, fungi type: J7337_004244; 3-oxoacyl-[acyl-carrier-protein] synthase II: J7337_002411.
22) 3-Oxotetradecanoyl-[acp] <=> (3R)-3-Hydroxytetradecanoyl-[acyl-carrier protein]. (3R)-3-Hydroxytetradecanoyl-[acyl-carrier protein] + NADP+ <=> 3-Oxotetradecanoyl-[acp] + NADPH + H+ (R04566, EC 1.1.1.100, 2.3.1.86, 1.1.1.-). Catalysed by 3-oxoacyl-[acyl-carrier protein] reductase: J7337_003637, J7337_005968, J7337_007333, J7337_007584, J7337_011485, J7337_012358; fatty acid synthase subunit alpha, fungi type: J7337_004244; carbonyl reductase 4 / 3-oxoacyl-[acyl-carrier protein] reductase beta subunit: J7337_006698.
23) (3R)-3-Hydroxytetradecanoyl-[acyl-carrier protein] <=> trans-Tetradec-2-enoyl-[acp]. (3R)-3-Hydroxytetradecanoyl-[acyl-carrier protein] <=> trans-Tetradec-2-enoyl-[acp] + H2O (R04568, EC 2.3.1.86). Catalysed by fatty acid synthase subunit beta, fungi type: J7337_004245.
24) trans-Tetradec-2-enoyl-[acp] <=> Tetradecanoyl-[acp]. Tetradecanoyl-[acp] + NADP+ <=> trans-Tetradec-2-enoyl-[acp] + NADPH + H+ (R04967, EC 2.3.1.86, 1.3.1.-). Catalysed by fatty acid synthase subunit beta, fungi type: J7337_004245; mitochondrial enoyl-[acyl-carrier protein] reductase / trans-2-enoyl-CoA reductase: J7337_000096, J7337_008537.
25) Tetradecanoyl-[acp] + Malonyl-[acyl-carrier protein] <=> 3-Oxohexadecanoyl-[acp]. Tetradecanoyl-[acp] + Malonyl-[acyl-carrier protein] <=> 3-Oxohexadecanoyl-[acp] + CO2 + Acyl-carrier protein (R04968, EC 2.3.1.179, 2.3.1.86). Catalysed by fatty acid synthase subunit alpha, fungi type: J7337_004244; 3-oxoacyl-[acyl-carrier-protein] synthase II: J7337_002411.
26) 3-Oxohexadecanoyl-[acp] <=> (3R)-3-Hydroxypalmitoyl-[acyl-carrier protein]. (3R)-3-Hydroxypalmitoyl-[acyl-carrier protein] + NADP+ <=> 3-Oxohexadecanoyl-[acp] + NADPH + H+ (R04543, EC 1.1.1.100, 2.3.1.86, 1.1.1.-). Catalysed by 3-oxoacyl-[acyl-carrier protein] reductase: J7337_003637, J7337_005968, J7337_007333, J7337_007584, J7337_011485, J7337_012358; fatty acid synthase subunit alpha, fungi type: J7337_004244; carbonyl reductase 4 / 3-oxoacyl-[acyl-carrier protein] reductase beta subunit: J7337_006698.
27) (3R)-3-Hydroxypalmitoyl-[acyl-carrier protein] <=> trans-Hexadec-2-enoyl-[acp]. (3R)-3-Hydroxypalmitoyl-[acyl-carrier protein] <=> trans-Hexadec-2-enoyl-[acp] + H2O (R04544, EC 2.3.1.86). Catalysed by fatty acid synthase subunit beta, fungi type: J7337_004245.
28) trans-Hexadec-2-enoyl-[acp] <=> Hexadecanoyl-[acp]. Hexadecanoyl-[acp] + NADP+ <=> trans-Hexadec-2-enoyl-[acp] + NADPH + H+ (R04970, EC 2.3.1.86, 1.3.1.-). Catalysed by fatty acid synthase subunit beta, fungi type: J7337_004245; mitochondrial enoyl-[acyl-carrier protein] reductase / trans-2-enoyl-CoA reductase: J7337_000096, J7337_008537.

beta-Oxidation (module M00087, complete in this genome):
1) Palmitoyl-CoA <=> trans-Hexadec-2-enoyl-CoA. Palmitoyl-CoA + FAD <=> trans-Hexadec-2-enoyl-CoA + FADH2 (R01279, EC 1.3.3.6, 1.3.8.7). Catalysed by acyl-CoA oxidase: J7337_007312; acyl-CoA dehydrogenase: J7337_001979, J7337_006843, J7337_010042.
2) trans-Hexadec-2-enoyl-CoA <=> (S)-3-Hydroxyhexadecanoyl-CoA. (S)-3-Hydroxyhexadecanoyl-CoA <=> trans-Hexadec-2-enoyl-CoA + H2O (R04738, EC 4.2.1.17). Catalysed by enoyl-CoA hydratase: J7337_002472, J7337_003171, J7337_007463, J7337_012822.
3) (S)-3-Hydroxyhexadecanoyl-CoA <=> 3-Oxopalmitoyl-CoA. (S)-3-Hydroxyhexadecanoyl-CoA + NAD+ <=> 3-Oxopalmitoyl-CoA + NADH + H+ (R04737, EC 1.1.1.35). Catalysed by 3-hydroxyacyl-CoA dehydrogenase: J7337_010559.
4) 3-Oxopalmitoyl-CoA <=> Tetradecanoyl-CoA + Acetyl-CoA. Tetradecanoyl-CoA + Acetyl-CoA <=> CoA + 3-Oxopalmitoyl-CoA (R03991, EC 2.3.1.16). Catalysed by acetyl-CoA acyltransferase 1: J7337_004058, J7337_006233, J7337_008172, J7337_010935, J7337_011283, J7337_011709.
5) Tetradecanoyl-CoA <=> trans-Tetradec-2-enoyl-CoA. Tetradecanoyl-CoA + FAD <=> trans-Tetradec-2-enoyl-CoA + FADH2 (R03990, EC 1.3.3.6, 1.3.8.7). Catalysed by acyl-CoA oxidase: J7337_007312; acyl-CoA dehydrogenase: J7337_001979, J7337_006843, J7337_010042.
6) trans-Tetradec-2-enoyl-CoA <=> (S)-3-Hydroxytetradecanoyl-CoA. (S)-3-Hydroxytetradecanoyl-CoA <=> trans-Tetradec-2-enoyl-CoA + H2O (R04740, EC 4.2.1.17). Catalysed by enoyl-CoA hydratase: J7337_002472, J7337_003171, J7337_007463, J7337_012822.
7) (S)-3-Hydroxytetradecanoyl-CoA <=> 3-Oxotetradecanoyl-CoA. (S)-3-Hydroxytetradecanoyl-CoA + NAD+ <=> 3-Oxotetradecanoyl-CoA + NADH (R04739, EC 1.1.1.35). Catalysed by 3-hydroxyacyl-CoA dehydrogenase: J7337_010559.
8) 3-Oxotetradecanoyl-CoA <=> Lauroyl-CoA + Acetyl-CoA. Lauroyl-CoA + Acetyl-CoA <=> CoA + 3-Oxotetradecanoyl-CoA (R03858, EC 2.3.1.16). Catalysed by acetyl-CoA acyltransferase 1: J7337_004058, J7337_006233, J7337_008172, J7337_010935, J7337_011283, J7337_011709.
9) Lauroyl-CoA <=> 2-trans-Dodecenoyl-CoA. Lauroyl-CoA + FAD <=> 2-trans-Dodecenoyl-CoA + FADH2 (R03857, EC 1.3.3.6, 1.3.8.7). Catalysed by acyl-CoA oxidase: J7337_007312; acyl-CoA dehydrogenase: J7337_001979, J7337_006843, J7337_010042.
10) 2-trans-Dodecenoyl-CoA <=> (S)-3-Hydroxydodecanoyl-CoA. (S)-3-Hydroxydodecanoyl-CoA <=> 2-trans-Dodecenoyl-CoA + H2O (R04170, EC 4.2.1.17). Catalysed by enoyl-CoA hydratase: J7337_002472, J7337_003171, J7337_007463, J7337_012822.
11) (S)-3-Hydroxydodecanoyl-CoA <=> 3-Oxododecanoyl-CoA. (S)-3-Hydroxydodecanoyl-CoA + NAD+ <=> 3-Oxododecanoyl-CoA + NADH + H+ (R04741, EC 1.1.1.35). Catalysed by 3-hydroxyacyl-CoA dehydrogenase: J7337_010559.
12) 3-Oxododecanoyl-CoA <=> Decanoyl-CoA + Acetyl-CoA. Decanoyl-CoA + Acetyl-CoA <=> CoA + 3-Oxododecanoyl-CoA (R04742, EC 2.3.1.16). Catalysed by acetyl-CoA acyltransferase 1: J7337_004058, J7337_006233, J7337_008172, J7337_010935, J7337_011283, J7337_011709.
13) Decanoyl-CoA <=> trans-Dec-2-enoyl-CoA. Decanoyl-CoA + FAD <=> trans-Dec-2-enoyl-CoA + FADH2 (R04754, EC 1.3.3.6, 1.3.8.7). Catalysed by acyl-CoA oxidase: J7337_007312; acyl-CoA dehydrogenase: J7337_001979, J7337_006843, J7337_010042.
14) trans-Dec-2-enoyl-CoA <=> (S)-Hydroxydecanoyl-CoA. (S)-Hydroxydecanoyl-CoA <=> trans-Dec-2-enoyl-CoA + H2O (R04744, EC 4.2.1.17). Catalysed by enoyl-CoA hydratase: J7337_002472, J7337_003171, J7337_007463, J7337_012822.
15) (S)-Hydroxydecanoyl-CoA <=> 3-Oxodecanoyl-CoA. (S)-Hydroxydecanoyl-CoA + NAD+ <=> 3-Oxodecanoyl-CoA + NADH + H+ (R04743, EC 1.1.1.35). Catalysed by 3-hydroxyacyl-CoA dehydrogenase: J7337_010559.
16) 3-Oxodecanoyl-CoA <=> Octanoyl-CoA + Acetyl-CoA. Octanoyl-CoA + Acetyl-CoA <=> CoA + 3-Oxodecanoyl-CoA (R03778, EC 2.3.1.16). Catalysed by acetyl-CoA acyltransferase 1: J7337_004058, J7337_006233, J7337_008172, J7337_010935, J7337_011283, J7337_011709.
17) Octanoyl-CoA <=> trans-Oct-2-enoyl-CoA. Octanoyl-CoA + FAD <=> trans-Oct-2-enoyl-CoA + FADH2 (R03777, EC 1.3.3.6, 1.3.8.7). Catalysed by acyl-CoA oxidase: J7337_007312; acyl-CoA dehydrogenase: J7337_001979, J7337_006843, J7337_010042.
18) trans-Oct-2-enoyl-CoA <=> (S)-3-Hydroxyoctanoyl-CoA. (S)-3-Hydroxyoctanoyl-CoA <=> trans-Oct-2-enoyl-CoA + H2O (R04746, EC 4.2.1.17). Catalysed by enoyl-CoA hydratase: J7337_002472, J7337_003171, J7337_007463, J7337_012822.
19) (S)-3-Hydroxyoctanoyl-CoA <=> 3-Oxooctanoyl-CoA. (S)-3-Hydroxyoctanoyl-CoA + NAD+ <=> 3-Oxooctanoyl-CoA + NADH + H+ (R04745, EC 1.1.1.35). Catalysed by 3-hydroxyacyl-CoA dehydrogenase: J7337_010559.
20) 3-Oxooctanoyl-CoA <=> Hexanoyl-CoA + Acetyl-CoA. Hexanoyl-CoA + Acetyl-CoA <=> CoA + 3-Oxooctanoyl-CoA (R04747, EC 2.3.1.16). Catalysed by acetyl-CoA acyltransferase 1: J7337_004058, J7337_006233, J7337_008172, J7337_010935, J7337_011283, J7337_011709.
21) Hexanoyl-CoA <=> trans-Hex-2-enoyl-CoA. Hexanoyl-CoA + FAD <=> trans-Hex-2-enoyl-CoA + FADH2 (R04751, EC 1.3.3.6, 1.3.8.5, 1.3.8.7). Catalysed by acyl-CoA oxidase: J7337_007312; acyl-CoA dehydrogenase: J7337_001979, J7337_006843, J7337_010042; short-chain 2-methylacyl-CoA dehydrogenase: J7337_004516.
22) trans-Hex-2-enoyl-CoA <=> (S)-Hydroxyhexanoyl-CoA. (S)-Hydroxyhexanoyl-CoA <=> trans-Hex-2-enoyl-CoA + H2O (R04749, EC 4.2.1.17). Catalysed by enoyl-CoA hydratase: J7337_002472, J7337_003171, J7337_007463, J7337_012822.
23) (S)-Hydroxyhexanoyl-CoA <=> 3-Oxohexanoyl-CoA. (S)-Hydroxyhexanoyl-CoA + NAD+ <=> 3-Oxohexanoyl-CoA + NADH + H+ (R04748, EC 1.1.1.35). Catalysed by 3-hydroxyacyl-CoA dehydrogenase: J7337_010559.
24) 3-Oxohexanoyl-CoA <=> Butanoyl-CoA + Acetyl-CoA. Acetyl-CoA + Butanoyl-CoA <=> CoA + 3-Oxohexanoyl-CoA (R01177, EC 2.3.1.16, 2.3.1.9). Catalysed by acetyl-CoA C-acetyltransferase: ERG10 (J7337_003800), J7337_004702; acetyl-CoA acyltransferase 1: J7337_004058, J7337_006233, J7337_008172, J7337_010935, J7337_011283, J7337_011709.
25) Butanoyl-CoA <=> Crotonoyl-CoA. Butanoyl-CoA + FAD <=> FADH2 + Crotonoyl-CoA (R01175, EC 1.3.3.6, 1.3.8.7). Catalysed by acyl-CoA oxidase: J7337_007312; acyl-CoA dehydrogenase: J7337_001979, J7337_006843, J7337_010042; short-chain 2-methylacyl-CoA dehydrogenase: J7337_004516.
26) Crotonoyl-CoA <=> (S)-3-Hydroxybutanoyl-CoA. (S)-3-Hydroxybutanoyl-CoA <=> Crotonoyl-CoA + H2O (R03026, EC 4.2.1.17). Catalysed by enoyl-CoA hydratase: J7337_002472, J7337_003171, J7337_007463, J7337_012822.
27) (S)-3-Hydroxybutanoyl-CoA <=> Acetoacetyl-CoA. (S)-3-Hydroxybutanoyl-CoA + NAD+ <=> Acetoacetyl-CoA + NADH + H+ (R01975, EC 1.1.1.35). Catalysed by 3-hydroxyacyl-CoA dehydrogenase: J7337_010559.
28) Acetoacetyl-CoA <=> Acetyl-CoA. 2 Acetyl-CoA <=> CoA + Acetoacetyl-CoA (R00238, EC 2.3.1.16, 2.3.1.9). Catalysed by acetyl-CoA C-acetyltransferase: ERG10, J7337_004702; acetyl-CoA acyltransferase 1: J7337_004058, J7337_006233, J7337_008172, J7337_010935, J7337_011283, J7337_011709.

Ergocalciferol biosynthesis, FPP => ergosterol/ergocalciferol (module M00102, complete in this genome):
1) trans,trans-Farnesyl diphosphate <=> Presqualene diphosphate. 2 trans,trans-Farnesyl diphosphate <=> Diphosphate + Presqualene diphosphate (R00702, EC 2.5.1.21). Catalysed by farnesyl-diphosphate farnesyltransferase: ERG6_1 (J7337_003937).
2) Presqualene diphosphate <=> Squalene. Presqualene diphosphate + NADPH + H+ <=> Diphosphate + Squalene + NADP+ (R02872, EC 2.5.1.21). Catalysed by farnesyl-diphosphate farnesyltransferase: ERG6_1.
3) Squalene <=> (S)-2,3-Epoxysqualene. Squalene + Oxygen + [Reduced NADPH---hemoprotein reductase] <=> (S)-2,3-Epoxysqualene + [Oxidized NADPH---hemoprotein reductase] + H2O (R02874, EC 1.14.14.17). Catalysed by squalene monooxygenase: J7337_004601.
4) (S)-2,3-Epoxysqualene <=> Lanosterol (R03199, EC 5.4.99.7). Catalysed by lanosterol synthase: J7337_006616.
5) Lanosterol <=> 4,4-Dimethyl-5alpha-cholesta-8,14,24-trien-3beta-ol. Lanosterol + 3 [Reduced NADPH---hemoprotein reductase] + 3 Oxygen <=> 4,4-Dimethyl-5alpha-cholesta-8,14,24-trien-3beta-ol + Formate + 3 [Oxidized NADPH---hemoprotein reductase] + 4 H2O (R05640, EC 1.14.14.154). Catalysed by sterol 14alpha-demethylase: CYP51B (J7337_000889), J7337_007737, CYP51A (J7337_011546).
6) 4,4-Dimethyl-5alpha-cholesta-8,14,24-trien-3beta-ol <=> 14-Demethyllanosterol. 14-Demethyllanosterol + NADP+ <=> 4,4-Dimethyl-5alpha-cholesta-8,14,24-trien-3beta-ol + NADPH + H+ (R05639, EC 1.3.1.70). Catalysed by Delta14-sterol reductase: J7337_002256, J7337_005009.
7) 14-Demethyllanosterol <=> 4alpha-Methylzymosterol-4-carboxylate. 14-Demethyllanosterol + 6 Ferrocytochrome b5 + 3 Oxygen + 6 H+ <=> 4alpha-Methylzymosterol-4-carboxylate + 6 Ferricytochrome b5 + 4 H2O (R07509, EC 1.14.18.9). Catalysed by methylsterol monooxygenase: J7337_004344.
8) 4alpha-Methylzymosterol-4-carboxylate <=> 3-Keto-4-methylzymosterol. 4alpha-Methylzymosterol-4-carboxylate + NADP+ <=> 3-Keto-4-methylzymosterol + NADPH + H+ + CO2 (R07494, EC 1.1.1.170). Catalysed by sterol-4alpha-carboxylate 3-dehydrogenase (decarboxylating): J7337_000690, J7337_001718, J7337_007228.
9) 3-Keto-4-methylzymosterol <=> 4alpha-Methylzymosterol. 3-Keto-4-methylzymosterol + NADPH + H+ <=> 4alpha-Methylzymosterol + NADP+ (R07495, EC 1.1.1.270). Catalysed by 3-keto steroid reductase: J7337_004046.
10) 4alpha-Methylzymosterol <=> 4alpha-Carboxy-5alpha-cholesta-8,24-dien-3beta-ol. 4alpha-Methylzymosterol + 6 Ferrocytochrome b5 + 3 Oxygen + 6 H+ <=> 4alpha-Carboxy-5alpha-cholesta-8,24-dien-3beta-ol + 6 Ferricytochrome b5 + 4 H2O (R12403, EC 1.14.18.9). Catalysed by methylsterol monooxygenase: J7337_004344.
11) 4alpha-Carboxy-5alpha-cholesta-8,24-dien-3beta-ol <=> Zymosterone. 4alpha-Carboxy-5alpha-cholesta-8,24-dien-3beta-ol + NADP+ <=> Zymosterone + NADPH + H+ + CO2 (R12404, EC 1.1.1.170). Catalysed by sterol-4alpha-carboxylate 3-dehydrogenase (decarboxylating): J7337_000690, J7337_001718, J7337_007228.
12) Zymosterone <=> Zymosterol. Zymosterone + NADPH + H+ <=> Zymosterol + NADP+ (R12405, EC 1.1.1.270). Catalysed by 3-keto steroid reductase: J7337_004046.
13) Zymosterol <=> Fecosterol. S-Adenosyl-L-methionine + Zymosterol <=> S-Adenosyl-L-homocysteine + Fecosterol (R04427, EC 2.1.1.41). Catalysed by sterol 24-C-methyltransferase: ERG6_2 (J7337_004853), ERG6_3 (J7337_008919).
14) Fecosterol <=> Episterol (R07497). Catalysed by C-8 sterol isomerase: ERG1 (J7337_002995).
15) Episterol <=> 5-Dehydroepisterol. Episterol + 2 Ferrocytochrome b5 + Oxygen + 2 H+ <=> 5-Dehydroepisterol + 2 Ferricytochrome b5 + 2 H2O (R07491, EC 1.14.19.20). Catalysed by Delta7-sterol 5-desaturase: J7337_005220, J7337_009428.
16) 5-Dehydroepisterol <=> Ergosta-5,7,22,24(28)-tetraen-3beta-ol. 5-Dehydroepisterol + NADPH + H+ + Oxygen <=> Ergosta-5,7,22,24(28)-tetraen-3beta-ol + NADP+ + 2 H2O (R07506, EC 1.14.19.41). Catalysed by sterol 22-desaturase: J7337_010705, J7337_012541.
17) Ergosta-5,7,22,24(28)-tetraen-3beta-ol <=> Ergosterol. Ergosterol + NADP+ <=> Ergosta-5,7,22,24(28)-tetraen-3beta-ol + NADPH + H+ (R05641, EC 1.3.1.71). Catalysed by Delta24(24(1))-sterol reductase: J7337_005690.
18) Ergosterol <=> Vitamin D2. Ergosterol + hn <=> Vitamin D2 (R03677). Non-enzymatic.

N-glycan precursor biosynthesis (module M00055, complete in this genome):
1) Dolichyl phosphate <=> N-Acetyl-D-glucosaminyldiphosphodolichol. UDP-N-acetyl-alpha-D-glucosamine + Dolichyl phosphate <=> UMP + N-Acetyl-D-glucosaminyldiphosphodolichol (R05969, EC 2.7.8.15). Catalysed by UDP-N-acetylglucosamine--dolichyl-phosphate N-acetylglucosaminephosphotransferase: J7337_004143.
2) N-Acetyl-D-glucosaminyldiphosphodolichol <=> N,N'-Chitobiosyldiphosphodolichol. UDP-N-acetyl-D-glucosamine + N-Acetyl-D-glucosaminyldiphosphodolichol <=> UDP + N,N'-Chitobiosyldiphosphodolichol (R05970, EC 2.4.1.141). Catalysed by beta-1,4-N-acetylglucosaminyltransferase: J7337_005588; beta-1,4-N-acetylglucosaminyltransferase: J7337_000218.
3) N,N'-Chitobiosyldiphosphodolichol <=> (GlcNAc)2 (Man)1 (PP-Dol)1. GDP-D-mannose + N,N'-Chitobiosyldiphosphodolichol <=> GDP + G00003 (R05972, EC 2.4.1.142). Catalysed by beta-1,4-mannosyltransferase: J7337_004188.
4) (GlcNAc)2 (Man)1 (PP-Dol)1 <=> (GlcNAc)2 (Man)2 (PP-Dol)1. GDP-D-mannose + G00003 <=> GDP + G00004 (R05973, EC 2.4.1.132). Catalysed by alpha-1,3/alpha-1,6-mannosyltransferase: ALG2 (J7337_000228).
5) (GlcNAc)2 (Man)2 (PP-Dol)1 <=> (GlcNAc)2 (Man)3 (PP-Dol)1. GDP-D-mannose + G00004 <=> GDP + G00005 (R06238, EC 2.4.1.257). Catalysed by alpha-1,3/alpha-1,6-mannosyltransferase: ALG2.
6) (GlcNAc)2 (Man)3 (PP-Dol)1 <=> (GlcNAc)2 (Man)4 (PP-Dol)1. G00005 + GDP-D-mannose <=> G10526 + GDP (R06127, EC 2.4.1.131). Catalysed by alpha-1,2-mannosyltransferase: ALG11 (J7337_009937).
7) (GlcNAc)2 (Man)4 (PP-Dol)1 <=> (GlcNAc)2 (Man)5 (PP-Dol)1. G10526 + GDP-D-mannose <=> G00006 + GDP (R06128, EC 2.4.1.131). Catalysed by alpha-1,2-mannosyltransferase: ALG11.
8) (GlcNAc)2 (Man)5 (PP-Dol)1 <=> (GlcNAc)2 (Man)6 (PP-Dol)1. Dolichyl phosphate D-mannose + G00006 <=> Dolichyl phosphate + G10595 (R06258, EC 2.4.1.258). Catalysed by alpha-1,3-mannosyltransferase: ALG3 (J7337_004522).
9) (GlcNAc)2 (Man)6 (PP-Dol)1 <=> (GlcNAc)2 (Man)7 (PP-Dol)1. Dolichyl phosphate D-mannose + G10595 <=> Dolichyl phosphate + G10596 (R06259, EC 2.4.1.259). Catalysed by alpha-1,2-mannosyltransferase: J7337_004572.
10) (GlcNAc)2 (Man)7 (PP-Dol)1 <=> (GlcNAc)2 (Man)8 (PP-Dol)1. Dolichyl phosphate D-mannose + G10596 <=> Dolichyl phosphate + G10597 (R06260, EC 2.4.1.260). Catalysed by alpha-1,6-mannosyltransferase: J7337_000660.
11) (GlcNAc)2 (Man)8 (PP-Dol)1 <=> (GlcNAc)2 (Man)9 (PP-Dol)1. Dolichyl phosphate D-mannose + G10597 <=> Dolichyl phosphate + G00007 (R06261, EC 2.4.1.261). Catalysed by alpha-1,2-mannosyltransferase: J7337_004572.
12) From the substrate of step 1: Dolichyl phosphate <=> Dolichyl beta-D-glucosyl phosphate. UDP-glucose + Dolichyl phosphate <=> UDP + Dolichyl beta-D-glucosyl phosphate (R01005, EC 2.4.1.117). Catalysed by dolichyl-phosphate beta-glucosyltransferase: J7337_004602.
13) Dolichyl beta-D-glucosyl phosphate + (GlcNAc)2 (Man)9 (PP-Dol)1 <=> (Glc)1 (GlcNAc)2 (Man)9 (PP-Dol)1. Dolichyl D-glucosyl phosphate + G00007 <=> Dolichyl phosphate + G10598 (R06262, EC 2.4.1.267). Catalysed by alpha-1,3-glucosyltransferase: J7337_009539.
14) (Glc)1 (GlcNAc)2 (Man)9 (PP-Dol)1 <=> (Glc)2 (GlcNAc)2 (Man)9 (PP-Dol)1. Dolichyl D-glucosyl phosphate + G10598 <=> Dolichyl phosphate + G10599 (R06263, EC 2.4.1.265). Catalysed by alpha-1,3-glucosyltransferase: ALG8 (J7337_005194).
15) (Glc)2 (GlcNAc)2 (Man)9 (PP-Dol)1 <=> (Glc)3 (GlcNAc)2 (Man)9 (PP-Dol)1. Dolichyl D-glucosyl phosphate + G10599 <=> Dolichyl phosphate + G00008 (R06264, EC 2.4.1.256). Catalysed by alpha-1,2-glucosyltransferase: ALG10 (J7337_004508).

Citrate cycle (TCA cycle, Krebs cycle) (module M00009, complete in this genome):
1) Acetyl-CoA + Oxaloacetate <=> Citrate. Citrate + CoA <=> Acetyl-CoA + H2O + Oxaloacetate (R00351, EC 2.3.3.1, 2.3.3.5). Catalysed by citrate synthase: CIT1 (J7337_000460), J7337_011212; 2-methylcitrate synthase: J7337_001757.
2) Citrate <=> Isocitrate. Citrate <=> cis-Aconitate + H2O (R01325, EC 4.2.1.3). Catalysed by aconitate hydratase: J7337_007155, J7337_007614. Then: Isocitrate <=> cis-Aconitate + H2O (R01900, EC 4.2.1.3). Catalysed by aconitate hydratase: J7337_007155, J7337_007614. Alternatively: Citrate <=> Isocitrate (R01324, EC 4.2.1.3). Catalysed by aconitate hydratase: J7337_007155, J7337_007614.
3) Isocitrate <=> 2-Oxoglutarate. Isocitrate + NADP+ <=> Oxalosuccinate + NADPH + H+ (R01899, EC 1.1.1.42). Catalysed by isocitrate dehydrogenase: J7337_005981. Then: Oxalosuccinate <=> 2-Oxoglutarate + CO2 (R00268, EC 1.1.1.42). Catalysed by isocitrate dehydrogenase: J7337_005981. Alternatively: Isocitrate + NADP+ <=> 2-Oxoglutarate + CO2 + NADPH + H+ (R00267, EC 1.1.1.42). Catalysed by isocitrate dehydrogenase: J7337_005981. Alternatively: Isocitrate + NAD+ <=> 2-Oxoglutarate + CO2 + NADH + H+ (R00709, EC 1.1.1.41). Catalysed by isocitrate dehydrogenase (NAD+): IDH2 (J7337_004139), IDH1 (J7337_004846).
4) 2-Oxoglutarate + Enzyme N6-(lipoyl)lysine => [Dihydrolipoyllysine-residue succinyltransferase] S-succinyldihydrolipoyllysine. 2-Oxoglutarate + Thiamin diphosphate <=> 3-Carboxy-1-hydroxypropyl-ThPP + CO2 (R00621, EC 1.2.4.2). Catalysed by 2-oxoglutarate dehydrogenase E1 component: KGD1 (J7337_011776). Then: 3-Carboxy-1-hydroxypropyl-ThPP + Enzyme N6-(lipoyl)lysine <=> [Dihydrolipoyllysine-residue succinyltransferase] S-succinyldihydrolipoyllysine + Thiamin diphosphate (R03316, EC 1.2.4.2). Catalysed by 2-oxoglutarate dehydrogenase E1 component: KGD1. Alternatively: 2-Oxoglutarate + Enzyme N6-(lipoyl)lysine <=> [Dihydrolipoyllysine-residue succinyltransferase] S-succinyldihydrolipoyllysine + CO2 (R01700, EC 1.2.4.2). Catalysed by 2-oxoglutarate dehydrogenase E1 component: KGD1.
5) [Dihydrolipoyllysine-residue succinyltransferase] S-succinyldihydrolipoyllysine => Succinyl-CoA + Enzyme N6-(dihydrolipoyl)lysine. Succinyl-CoA + Enzyme N6-(dihydrolipoyl)lysine <=> CoA + [Dihydrolipoyllysine-residue succinyltransferase] S-succinyldihydrolipoyllysine (R02570, EC 2.3.1.61). Catalysed by 2-oxoglutarate dehydrogenase E2 component (dihydrolipoamide succinyltransferase): KGD2 (J7337_007137), J7337_010039.
6) Enzyme N6-(dihydrolipoyl)lysine <=> Enzyme N6-(lipoyl)lysine. Enzyme N6-(dihydrolipoyl)lysine + NAD+ <=> Enzyme N6-(lipoyl)lysine + NADH + H+ (R07618, EC 1.8.1.4). Catalysed by dihydrolipoyl dehydrogenase: LPD1 (J7337_007114), J7337_009699.
7) Succinyl-CoA <=> Succinate. GTP + Succinate + CoA <=> GDP + Orthophosphate + Succinyl-CoA (R00432, EC 6.2.1.4). Catalysed by succinyl-CoA synthetase alpha subunit: J7337_007233, J7337_009061, TCA8 (J7337_010512); succinyl-CoA synthetase beta subunit: J7337_007231, J7337_009062, TCA9 (J7337_009960). Alternatively: ITP + Succinate + CoA <=> IDP + Orthophosphate + Succinyl-CoA (R00727, EC 6.2.1.4). Catalysed by succinyl-CoA synthetase alpha subunit: J7337_007233, J7337_009061, TCA8; succinyl-CoA synthetase beta subunit: J7337_007231, J7337_009062, TCA9.
8) Succinate <=> Fumarate. Quinone + Succinate <=> Hydroquinone + Fumarate (R02164, EC 1.3.5.1). Catalysed by succinate dehydrogenase (ubiquinone) flavoprotein subunit: SDH1 (J7337_003041); succinate dehydrogenase (ubiquinone) iron-sulfur subunit: SDH2 (J7337_009537); succinate dehydrogenase (ubiquinone) cytochrome b560 subunit: J7337_009338, J7337_010569; succinate dehydrogenase (ubiquinone) membrane anchor subunit: J7337_001522.
9) Fumarate <=> (S)-Malate. (S)-Malate <=> Fumarate + H2O (R01082, EC 4.2.1.2). Catalysed by fumarate hydratase, class II: J7337_008202.
10) (S)-Malate <=> Oxaloacetate. (S)-Malate + NAD+ <=> Oxaloacetate + NADH + H+ (R00342, EC 1.1.1.37). Catalysed by malate dehydrogenase: J7337_005217, MDH1 (J7337_005323).
